Dioxin degradation in Halorubrum lacusprofundi (strain ATCC 49239 / DSM 5036 / JCM 8891 / ACAM 34)
Subsystem of Path2Models BMID000000141623, a genome-scale metabolic model of Halorubrum lacusprofundi (strain ATCC 49239 / DSM 5036 / JCM 8891 / ACAM 34). It holds 1 reaction and 4 genes.
The model assigns no subsystems; reactions are grouped by the KEGG pathway of their KEGG reaction, so a group may be only a fragment of its pathway. Arrows are two-way because the pipeline did not curate directions.

1. acetaldehyde:NAD+ oxidoreductase (CoA-acetylating) (MNXR353_i), EC 1.2.1.10
   H(+) + NADH(2-) + acetyl-CoA(4-) ⇌ CoA + acetaldehyde + NAD(+)  (intracellular)
   Genes: MetaCyc_GIWW_3435_MONOMER or MetaCyc_GIWW_682_MONOMER or MetaCyc_GIWW_1177_MONOMER or MetaCyc_GIWW_2292_MONOMER